Model Exported from COBRA Toolbox (hongzhonglu/yeast_GEM_multi_omics_analysis): SLIME reaction (part 1 of 2)
Organism: Saccharomyces cerevisiae S288C
188 reactions.

- inositol-P-ceramide B' (C24) => 0.910264 inositol-P-ceramide backbone + 0.284483 C18:0 chain + 0.368644 C24:0 chain in the cytoplasm. inositol-P-ceramide B' (C24) [Golgi] SLIME rxn, no gene assigned. pseudo-reaction part of the SLIMEr formalism (PR #112); units in mg/gDWh
- 0.00808584 C16:0 chain + 0.0237302 C16:1 chain + 0.00226632 C18:0 chain + 0.00870664 C18:1 chain => lipid chain in the cytoplasm. lipid chain pseudoreaction, no gene assigned. pseudo-reaction part of the SLIMEr formalism (PR #112); units in mg/gDWh
- inositol-P-ceramide B' (C26) => 0.938317 inositol-P-ceramide backbone + 0.284483 C18:0 chain + 0.396698 C26:0 chain in the cytoplasm. inositol-P-ceramide B' (C26) [Golgi] SLIME rxn, no gene assigned. pseudo-reaction part of the SLIMEr formalism (PR #112); units in mg/gDWh
- inositol-P-ceramide C (C24) => 0.926263 inositol-P-ceramide backbone + 0.284483 C18:0 chain + 0.368644 C24:0 chain in the cytoplasm. inositol-P-ceramide C (C24) [Golgi] SLIME rxn, no gene assigned. pseudo-reaction part of the SLIMEr formalism (PR #112); units in mg/gDWh
- inositol-P-ceramide C (C26) => 0.954317 inositol-P-ceramide backbone + 0.284483 C18:0 chain + 0.396698 C26:0 chain in the cytoplasm. inositol-P-ceramide C (C26) [Golgi] SLIME rxn, no gene assigned. pseudo-reaction part of the SLIMEr formalism (PR #112); units in mg/gDWh
- inositol-P-ceramide A (C24) => 0.894264 inositol-P-ceramide backbone + 0.284483 C18:0 chain + 0.368644 C24:0 chain in the cytoplasm. inositol-P-ceramide A (C24) [Golgi] SLIME rxn, no gene assigned. pseudo-reaction part of the SLIMEr formalism (PR #112); units in mg/gDWh
- inositol-P-ceramide A (C26) => 0.922318 inositol-P-ceramide backbone + 0.284483 C18:0 chain + 0.396698 C26:0 chain in the cytoplasm. inositol-P-ceramide A (C26) [Golgi] SLIME rxn, no gene assigned. pseudo-reaction part of the SLIMEr formalism (PR #112); units in mg/gDWh
- inositol-P-ceramide B (C24) => 0.910264 inositol-P-ceramide backbone + 0.284483 C18:0 chain + 0.368644 C24:0 chain in the cytoplasm. inositol-P-ceramide B (C24) [Golgi] SLIME rxn, no gene assigned. pseudo-reaction part of the SLIMEr formalism (PR #112); units in mg/gDWh
- inositol-P-ceramide B (C26) => 0.938317 inositol-P-ceramide backbone + 0.284483 C18:0 chain + 0.396698 C26:0 chain in the cytoplasm. inositol-P-ceramide B (C26) [Golgi] SLIME rxn, no gene assigned. pseudo-reaction part of the SLIMEr formalism (PR #112); units in mg/gDWh
- inositol-P-ceramide D (C24) => 0.942262 inositol-P-ceramide backbone + 0.284483 C18:0 chain + 0.368644 C24:0 chain in the cytoplasm. inositol-P-ceramide D (C24) [Golgi] SLIME rxn, no gene assigned. pseudo-reaction part of the SLIMEr formalism (PR #112); units in mg/gDWh
- inositol-P-ceramide D (C26) => 0.970316 inositol-P-ceramide backbone + 0.284483 C18:0 chain + 0.396698 C26:0 chain in the cytoplasm. inositol-P-ceramide D (C26) [Golgi] SLIME rxn, no gene assigned. pseudo-reaction part of the SLIMEr formalism (PR #112); units in mg/gDWh
- inositol phosphomannosylinositol phosphoceramide A (C24) => 1.29853 inositol phosphomannosylinositol phosphoceramide backbone + 0.284483 C18:0 chain + 0.368644 C24:0 chain in the cytoplasm. inositol phosphomannosylinositol phosphoceramide A (C24) [Golgi] SLIME rxn, no gene assigned. pseudo-reaction part of the SLIMEr formalism (PR #112); units in mg/gDWh
- inositol phosphomannosylinositol phosphoceramide A (C26) => 1.32658 inositol phosphomannosylinositol phosphoceramide backbone + 0.284483 C18:0 chain + 0.396698 C26:0 chain in the cytoplasm. inositol phosphomannosylinositol phosphoceramide A (C26) [Golgi] SLIME rxn, no gene assigned. pseudo-reaction part of the SLIMEr formalism (PR #112); units in mg/gDWh
- inositol phosphomannosylinositol phosphoceramide B' (C24) => 1.31453 inositol phosphomannosylinositol phosphoceramide backbone + 0.284483 C18:0 chain + 0.368644 C24:0 chain in the cytoplasm. inositol phosphomannosylinositol phosphoceramide B' (C24) [Golgi] SLIME rxn, no gene assigned. pseudo-reaction part of the SLIMEr formalism (PR #112); units in mg/gDWh
- inositol phosphomannosylinositol phosphoceramide B' (C26) => 1.34258 inositol phosphomannosylinositol phosphoceramide backbone + 0.284483 C18:0 chain + 0.396698 C26:0 chain in the cytoplasm. inositol phosphomannosylinositol phosphoceramide B' (C26) [Golgi] SLIME rxn, no gene assigned. pseudo-reaction part of the SLIMEr formalism (PR #112); units in mg/gDWh
- inositol phosphomannosylinositol phosphoceramide B (C24) => 1.31453 inositol phosphomannosylinositol phosphoceramide backbone + 0.284483 C18:0 chain + 0.368644 C24:0 chain in the cytoplasm. inositol phosphomannosylinositol phosphoceramide B (C24) [Golgi] SLIME rxn, no gene assigned. pseudo-reaction part of the SLIMEr formalism (PR #112); units in mg/gDWh
- inositol phosphomannosylinositol phosphoceramide B (C26) => 1.34258 inositol phosphomannosylinositol phosphoceramide backbone + 0.284483 C18:0 chain + 0.396698 C26:0 chain in the cytoplasm. inositol phosphomannosylinositol phosphoceramide B (C26) [Golgi] SLIME rxn, no gene assigned. pseudo-reaction part of the SLIMEr formalism (PR #112); units in mg/gDWh
- inositol phosphomannosylinositol phosphoceramide C (C24) => 1.33053 inositol phosphomannosylinositol phosphoceramide backbone + 0.284483 C18:0 chain + 0.368644 C24:0 chain in the cytoplasm. inositol phosphomannosylinositol phosphoceramide C (C24) [Golgi] SLIME rxn, no gene assigned. pseudo-reaction part of the SLIMEr formalism (PR #112); units in mg/gDWh
- inositol phosphomannosylinositol phosphoceramide C (C26) => 1.35858 inositol phosphomannosylinositol phosphoceramide backbone + 0.284483 C18:0 chain + 0.396698 C26:0 chain in the cytoplasm. inositol phosphomannosylinositol phosphoceramide C (C26) [Golgi] SLIME rxn, no gene assigned. pseudo-reaction part of the SLIMEr formalism (PR #112); units in mg/gDWh
- inositol phosphomannosylinositol phosphoceramide D (C24) => 1.34653 inositol phosphomannosylinositol phosphoceramide backbone + 0.284483 C18:0 chain + 0.368644 C24:0 chain in the cytoplasm. inositol phosphomannosylinositol phosphoceramide D (C24) [Golgi] SLIME rxn, no gene assigned. pseudo-reaction part of the SLIMEr formalism (PR #112); units in mg/gDWh
- inositol phosphomannosylinositol phosphoceramide D (C26) => 1.37458 inositol phosphomannosylinositol phosphoceramide backbone + 0.284483 C18:0 chain + 0.396698 C26:0 chain in the cytoplasm. inositol phosphomannosylinositol phosphoceramide D (C26) [Golgi] SLIME rxn, no gene assigned. pseudo-reaction part of the SLIMEr formalism (PR #112); units in mg/gDWh
- mannosylinositol phosphorylceramide B' (C24) => 1.07241 mannosylinositol phosphorylceramide backbone + 0.284483 C18:0 chain + 0.368644 C24:0 chain in the cytoplasm. mannosylinositol phosphorylceramide B' (C24) [Golgi] SLIME rxn, no gene assigned. pseudo-reaction part of the SLIMEr formalism (PR #112); units in mg/gDWh
- mannosylinositol phosphorylceramide B' (C26) => 1.10046 mannosylinositol phosphorylceramide backbone + 0.284483 C18:0 chain + 0.396698 C26:0 chain in the cytoplasm. mannosylinositol phosphorylceramide B' (C26) [Golgi] SLIME rxn, no gene assigned. pseudo-reaction part of the SLIMEr formalism (PR #112); units in mg/gDWh
- mannosylinositol phosphorylceramide C (C24) => 1.08841 mannosylinositol phosphorylceramide backbone + 0.284483 C18:0 chain + 0.368644 C24:0 chain in the cytoplasm. mannosylinositol phosphorylceramide C (C24) [Golgi] SLIME rxn, no gene assigned. pseudo-reaction part of the SLIMEr formalism (PR #112); units in mg/gDWh
- mannosylinositol phosphorylceramide C (C26) => 1.11646 mannosylinositol phosphorylceramide backbone + 0.284483 C18:0 chain + 0.396698 C26:0 chain in the cytoplasm. mannosylinositol phosphorylceramide C (C26) [Golgi] SLIME rxn, no gene assigned. pseudo-reaction part of the SLIMEr formalism (PR #112); units in mg/gDWh
- mannosylinositol phosphorylceramide A (C24) => 1.05641 mannosylinositol phosphorylceramide backbone + 0.284483 C18:0 chain + 0.368644 C24:0 chain in the cytoplasm. mannosylinositol phosphorylceramide A (C24) [Golgi] SLIME rxn, no gene assigned. pseudo-reaction part of the SLIMEr formalism (PR #112); units in mg/gDWh
- mannosylinositol phosphorylceramide A (C26) => 1.08446 mannosylinositol phosphorylceramide backbone + 0.284483 C18:0 chain + 0.396698 C26:0 chain in the cytoplasm. mannosylinositol phosphorylceramide A (C26) [Golgi] SLIME rxn, no gene assigned. pseudo-reaction part of the SLIMEr formalism (PR #112); units in mg/gDWh
- mannosylinositol phosphorylceramide B (C24) => 1.07241 mannosylinositol phosphorylceramide backbone + 0.284483 C18:0 chain + 0.368644 C24:0 chain in the cytoplasm. mannosylinositol phosphorylceramide B (C24) [Golgi] SLIME rxn, no gene assigned. pseudo-reaction part of the SLIMEr formalism (PR #112); units in mg/gDWh
- mannosylinositol phosphorylceramide B (C26) => 1.10046 mannosylinositol phosphorylceramide backbone + 0.284483 C18:0 chain + 0.396698 C26:0 chain in the cytoplasm. mannosylinositol phosphorylceramide B (C26) [Golgi] SLIME rxn, no gene assigned. pseudo-reaction part of the SLIMEr formalism (PR #112); units in mg/gDWh
- mannosylinositol phosphorylceramide D (C24) => 1.1044 mannosylinositol phosphorylceramide backbone + 0.284483 C18:0 chain + 0.368644 C24:0 chain in the cytoplasm. mannosylinositol phosphorylceramide D (C24) [Golgi] SLIME rxn, no gene assigned. pseudo-reaction part of the SLIMEr formalism (PR #112); units in mg/gDWh
- mannosylinositol phosphorylceramide D (C26) => 1.13246 mannosylinositol phosphorylceramide backbone + 0.284483 C18:0 chain + 0.396698 C26:0 chain in the cytoplasm. mannosylinositol phosphorylceramide D (C26) [Golgi] SLIME rxn, no gene assigned. pseudo-reaction part of the SLIMEr formalism (PR #112); units in mg/gDWh
- 1-phosphatidyl-1D-myo-inositol (1-16:0, 2-16:1) => 0.809028 1-phosphatidyl-1D-myo-inositol backbone + 0.256429 C16:0 chain + 0.254413 C16:1 chain in the cytoplasm. 1-phosphatidyl-1D-myo-inositol (1-16:0, 2-16:1) [cytoplasm] SLIME rxn, no gene assigned. pseudo-reaction part of the SLIMEr formalism (PR #112); units in mg/gDWh
- 0.0069103 1-phosphatidyl-1D-myo-inositol backbone + 0.0265829 ergosterol + 0.0068058 ergosterol ester backbone + 0.0014801 fatty acid backbone + 0.0059508 phosphatidyl-L-serine backbone + 0.025783 phosphatidylcholine backbone + 0.0069293 phosphatidylethanolamine backbone + 0.0068571 triglyceride backbone => lipid backbone in the cytoplasm. lipid backbone pseudoreaction, no gene assigned. pseudo-reaction part of the SLIMEr formalism (PR #112); units in mg/gDWh
- 1-phosphatidyl-1D-myo-inositol (1-16:1, 2-16:1) => 0.807012 1-phosphatidyl-1D-myo-inositol backbone + 0.508826 C16:1 chain in the cytoplasm. 1-phosphatidyl-1D-myo-inositol (1-16:1, 2-16:1) [cytoplasm] SLIME rxn, no gene assigned. pseudo-reaction part of the SLIMEr formalism (PR #112); units in mg/gDWh
- 1-phosphatidyl-1D-myo-inositol (1-18:0, 2-16:1) => 0.837082 1-phosphatidyl-1D-myo-inositol backbone + 0.254413 C16:1 chain + 0.284483 C18:0 chain in the cytoplasm. 1-phosphatidyl-1D-myo-inositol (1-18:0, 2-16:1) [cytoplasm] SLIME rxn, no gene assigned. pseudo-reaction part of the SLIMEr formalism (PR #112); units in mg/gDWh
- 1-phosphatidyl-1D-myo-inositol (1-18:1, 2-16:1) => 0.835066 1-phosphatidyl-1D-myo-inositol backbone + 0.254413 C16:1 chain + 0.282467 C18:1 chain in the cytoplasm. 1-phosphatidyl-1D-myo-inositol (1-18:1, 2-16:1) [cytoplasm] SLIME rxn, no gene assigned. pseudo-reaction part of the SLIMEr formalism (PR #112); units in mg/gDWh
- 1-phosphatidyl-1D-myo-inositol (1-16:0, 2-18:1) => 0.837082 1-phosphatidyl-1D-myo-inositol backbone + 0.256429 C16:0 chain + 0.282467 C18:1 chain in the cytoplasm. 1-phosphatidyl-1D-myo-inositol (1-16:0, 2-18:1) [cytoplasm] SLIME rxn, no gene assigned. pseudo-reaction part of the SLIMEr formalism (PR #112); units in mg/gDWh
- 1-phosphatidyl-1D-myo-inositol (1-16:1, 2-18:1) => 0.835066 1-phosphatidyl-1D-myo-inositol backbone + 0.254413 C16:1 chain + 0.282467 C18:1 chain in the cytoplasm. 1-phosphatidyl-1D-myo-inositol (1-16:1, 2-18:1) [cytoplasm] SLIME rxn, no gene assigned. pseudo-reaction part of the SLIMEr formalism (PR #112); units in mg/gDWh
- 1-phosphatidyl-1D-myo-inositol (1-18:0, 2-18:1) => 0.865136 1-phosphatidyl-1D-myo-inositol backbone + 0.284483 C18:0 chain + 0.282467 C18:1 chain in the cytoplasm. 1-phosphatidyl-1D-myo-inositol (1-18:0, 2-18:1) [cytoplasm] SLIME rxn, no gene assigned. pseudo-reaction part of the SLIMEr formalism (PR #112); units in mg/gDWh
- 1-phosphatidyl-1D-myo-inositol (1-18:1, 2-18:1) => 0.86312 1-phosphatidyl-1D-myo-inositol backbone + 0.564934 C18:1 chain in the cytoplasm. 1-phosphatidyl-1D-myo-inositol (1-18:1, 2-18:1) [cytoplasm] SLIME rxn, no gene assigned. pseudo-reaction part of the SLIMEr formalism (PR #112); units in mg/gDWh
- ergosteryl palmitoleate => 0.633054 ergosterol ester backbone + 0.254413 C16:1 chain in the cytoplasm. ergosteryl palmitoleate [endoplasmic reticulum membrane] SLIME rxn, no gene assigned. pseudo-reaction part of the SLIMEr formalism (PR #112); units in mg/gDWh
- ergosteryl oleate => 0.661108 ergosterol ester backbone + 0.282467 C18:1 chain in the cytoplasm. ergosteryl oleate [endoplasmic reticulum membrane] SLIME rxn, no gene assigned. pseudo-reaction part of the SLIMEr formalism (PR #112); units in mg/gDWh
- palmitate => 0.255421 fatty acid backbone + 0.256429 C16:0 chain in the cytoplasm. palmitate [cytoplasm] SLIME rxn, no gene assigned. pseudo-reaction part of the SLIMEr formalism (PR #112); units in mg/gDWh
- palmitoleate => 0.253405 fatty acid backbone + 0.254413 C16:1 chain in the cytoplasm. palmitoleate [cytoplasm] SLIME rxn, no gene assigned. pseudo-reaction part of the SLIMEr formalism (PR #112); units in mg/gDWh
- stearate => 0.283475 fatty acid backbone + 0.284483 C18:0 chain in the cytoplasm. stearate [cytoplasm] SLIME rxn, no gene assigned. pseudo-reaction part of the SLIMEr formalism (PR #112); units in mg/gDWh
- oleate => 0.281459 fatty acid backbone + 0.282467 C18:1 chain in the cytoplasm. oleate [cytoplasm] SLIME rxn, no gene assigned. pseudo-reaction part of the SLIMEr formalism (PR #112); units in mg/gDWh
- phosphatidyl-L-serine (1-16:0, 2-16:1) => 0.733964 phosphatidyl-L-serine backbone + 0.256429 C16:0 chain + 0.254413 C16:1 chain in the cytoplasm. phosphatidyl-L-serine (1-16:0, 2-16:1) [endoplasmic reticulum membrane] SLIME rxn, no gene assigned. pseudo-reaction part of the SLIMEr formalism (PR #112); units in mg/gDWh
- phosphatidyl-L-serine (1-16:1, 2-16:1) => 0.731948 phosphatidyl-L-serine backbone + 0.508826 C16:1 chain in the cytoplasm. phosphatidyl-L-serine (1-16:1, 2-16:1) [endoplasmic reticulum membrane] SLIME rxn, no gene assigned. pseudo-reaction part of the SLIMEr formalism (PR #112); units in mg/gDWh
- phosphatidyl-L-serine (1-18:0, 2-16:1) => 0.762018 phosphatidyl-L-serine backbone + 0.254413 C16:1 chain + 0.284483 C18:0 chain in the cytoplasm. phosphatidyl-L-serine (1-18:0, 2-16:1) [endoplasmic reticulum membrane] SLIME rxn, no gene assigned. pseudo-reaction part of the SLIMEr formalism (PR #112); units in mg/gDWh
- phosphatidyl-L-serine (1-18:1, 2-16:1) => 0.760002 phosphatidyl-L-serine backbone + 0.254413 C16:1 chain + 0.282467 C18:1 chain in the cytoplasm. phosphatidyl-L-serine (1-18:1, 2-16:1) [endoplasmic reticulum membrane] SLIME rxn, no gene assigned. pseudo-reaction part of the SLIMEr formalism (PR #112); units in mg/gDWh
- phosphatidyl-L-serine (1-16:0, 2-18:1) => 0.762018 phosphatidyl-L-serine backbone + 0.256429 C16:0 chain + 0.282467 C18:1 chain in the cytoplasm. phosphatidyl-L-serine (1-16:0, 2-18:1) [endoplasmic reticulum membrane] SLIME rxn, no gene assigned. pseudo-reaction part of the SLIMEr formalism (PR #112); units in mg/gDWh
- phosphatidyl-L-serine (1-16:1, 2-18:1) => 0.760002 phosphatidyl-L-serine backbone + 0.254413 C16:1 chain + 0.282467 C18:1 chain in the cytoplasm. phosphatidyl-L-serine (1-16:1, 2-18:1) [endoplasmic reticulum membrane] SLIME rxn, no gene assigned. pseudo-reaction part of the SLIMEr formalism (PR #112); units in mg/gDWh
- phosphatidyl-L-serine (1-18:0, 2-18:1) => 0.790072 phosphatidyl-L-serine backbone + 0.284483 C18:0 chain + 0.282467 C18:1 chain in the cytoplasm. phosphatidyl-L-serine (1-18:0, 2-18:1) [endoplasmic reticulum membrane] SLIME rxn, no gene assigned. pseudo-reaction part of the SLIMEr formalism (PR #112); units in mg/gDWh
- phosphatidyl-L-serine (1-18:1, 2-18:1) => 0.788056 phosphatidyl-L-serine backbone + 0.564934 C18:1 chain in the cytoplasm. phosphatidyl-L-serine (1-18:1, 2-18:1) [endoplasmic reticulum membrane] SLIME rxn, no gene assigned. pseudo-reaction part of the SLIMEr formalism (PR #112); units in mg/gDWh
- phosphatidylcholine (1-16:0, 2-16:1) => 0.732035 phosphatidylcholine backbone + 0.256429 C16:0 chain + 0.254413 C16:1 chain in the cytoplasm. phosphatidylcholine (1-16:0, 2-16:1) [endoplasmic reticulum membrane] SLIME rxn, no gene assigned. pseudo-reaction part of the SLIMEr formalism (PR #112); units in mg/gDWh
- phosphatidylcholine (1-16:1, 2-16:1) => 0.730019 phosphatidylcholine backbone + 0.508826 C16:1 chain in the cytoplasm. phosphatidylcholine (1-16:1, 2-16:1) [endoplasmic reticulum membrane] SLIME rxn, no gene assigned. pseudo-reaction part of the SLIMEr formalism (PR #112); units in mg/gDWh
- phosphatidylcholine (1-18:0, 2-16:1) => 0.744089 phosphatidylcholine backbone + 0.254413 C16:1 chain + 0.284483 C18:0 chain in the cytoplasm. phosphatidylcholine (1-18:0, 2-16:1) [endoplasmic reticulum membrane] SLIME rxn, no gene assigned. pseudo-reaction part of the SLIMEr formalism (PR #112); units in mg/gDWh
- phosphatidylcholine (1-18:1, 2-16:1) => 0.742074 phosphatidylcholine backbone + 0.254413 C16:1 chain + 0.282467 C18:1 chain in the cytoplasm. phosphatidylcholine (1-18:1, 2-16:1) [endoplasmic reticulum membrane] SLIME rxn, no gene assigned. pseudo-reaction part of the SLIMEr formalism (PR #112); units in mg/gDWh
- phosphatidylcholine (1-16:0, 2-18:1) => 0.760089 phosphatidylcholine backbone + 0.256429 C16:0 chain + 0.282467 C18:1 chain in the cytoplasm. phosphatidylcholine (1-16:0, 2-18:1) [endoplasmic reticulum membrane] SLIME rxn, no gene assigned. pseudo-reaction part of the SLIMEr formalism (PR #112); units in mg/gDWh
- phosphatidylcholine (1-16:1, 2-18:1) => 0.758073 phosphatidylcholine backbone + 0.254413 C16:1 chain + 0.282467 C18:1 chain in the cytoplasm. phosphatidylcholine (1-16:1, 2-18:1) [endoplasmic reticulum membrane] SLIME rxn, no gene assigned. pseudo-reaction part of the SLIMEr formalism (PR #112); units in mg/gDWh
- phosphatidylcholine (1-18:0, 2-18:1) => 0.772143 phosphatidylcholine backbone + 0.284483 C18:0 chain + 0.282467 C18:1 chain in the cytoplasm. phosphatidylcholine (1-18:0, 2-18:1) [endoplasmic reticulum membrane] SLIME rxn, no gene assigned. pseudo-reaction part of the SLIMEr formalism (PR #112); units in mg/gDWh
- phosphatidylcholine (1-18:1, 2-18:1) => 0.770127 phosphatidylcholine backbone + 0.564934 C18:1 chain in the cytoplasm. phosphatidylcholine (1-18:1, 2-18:1) [endoplasmic reticulum membrane] SLIME rxn, no gene assigned. pseudo-reaction part of the SLIMEr formalism (PR #112); units in mg/gDWh
- phosphatidylethanolamine (1-16:0, 2-16:1) => 0.689954 phosphatidylethanolamine backbone + 0.256429 C16:0 chain + 0.254413 C16:1 chain in the cytoplasm. phosphatidylethanolamine (1-16:0, 2-16:1) [endoplasmic reticulum membrane] SLIME rxn, no gene assigned. pseudo-reaction part of the SLIMEr formalism (PR #112); units in mg/gDWh
- phosphatidylethanolamine (1-16:1, 2-16:1) => 0.687939 phosphatidylethanolamine backbone + 0.508826 C16:1 chain in the cytoplasm. phosphatidylethanolamine (1-16:1, 2-16:1) [endoplasmic reticulum membrane] SLIME rxn, no gene assigned. pseudo-reaction part of the SLIMEr formalism (PR #112); units in mg/gDWh
- phosphatidylethanolamine (1-18:0, 2-16:1) => 0.718008 phosphatidylethanolamine backbone + 0.254413 C16:1 chain + 0.284483 C18:0 chain in the cytoplasm. phosphatidylethanolamine (1-18:0, 2-16:1) [endoplasmic reticulum membrane] SLIME rxn, no gene assigned. pseudo-reaction part of the SLIMEr formalism (PR #112); units in mg/gDWh
- phosphatidylethanolamine (1-18:1, 2-16:1) => 0.715992 phosphatidylethanolamine backbone + 0.254413 C16:1 chain + 0.282467 C18:1 chain in the cytoplasm. phosphatidylethanolamine (1-18:1, 2-16:1) [endoplasmic reticulum membrane] SLIME rxn, no gene assigned. pseudo-reaction part of the SLIMEr formalism (PR #112); units in mg/gDWh
- phosphatidylethanolamine (1-16:0, 2-18:1) => 0.718008 phosphatidylethanolamine backbone + 0.256429 C16:0 chain + 0.282467 C18:1 chain in the cytoplasm. phosphatidylethanolamine (1-16:0, 2-18:1) [endoplasmic reticulum membrane] SLIME rxn, no gene assigned. pseudo-reaction part of the SLIMEr formalism (PR #112); units in mg/gDWh
- phosphatidylethanolamine (1-16:1, 2-18:1) => 0.715992 phosphatidylethanolamine backbone + 0.254413 C16:1 chain + 0.282467 C18:1 chain in the cytoplasm. phosphatidylethanolamine (1-16:1, 2-18:1) [endoplasmic reticulum membrane] SLIME rxn, no gene assigned. pseudo-reaction part of the SLIMEr formalism (PR #112); units in mg/gDWh
- phosphatidylethanolamine (1-18:0, 2-18:1) => 0.746062 phosphatidylethanolamine backbone + 0.284483 C18:0 chain + 0.282467 C18:1 chain in the cytoplasm. phosphatidylethanolamine (1-18:0, 2-18:1) [endoplasmic reticulum membrane] SLIME rxn, no gene assigned. pseudo-reaction part of the SLIMEr formalism (PR #112); units in mg/gDWh
- phosphatidylethanolamine (1-18:1, 2-18:1) => 0.744046 phosphatidylethanolamine backbone + 0.564934 C18:1 chain in the cytoplasm. phosphatidylethanolamine (1-18:1, 2-18:1) [endoplasmic reticulum membrane] SLIME rxn, no gene assigned. pseudo-reaction part of the SLIMEr formalism (PR #112); units in mg/gDWh
- triglyceride (1-16:0, 2-16:1, 3-16:0) => 0.80532 triglyceride backbone + 0.512858 C16:0 chain + 0.254413 C16:1 chain in the cytoplasm. triglyceride (1-16:0, 2-16:1, 3-16:0) [endoplasmic reticulum membrane] SLIME rxn, no gene assigned. pseudo-reaction part of the SLIMEr formalism (PR #112); units in mg/gDWh
- triglyceride (1-16:0, 2-18:1, 3-16:0) => 0.833373 triglyceride backbone + 0.512858 C16:0 chain + 0.282467 C18:1 chain in the cytoplasm. triglyceride (1-16:0, 2-18:1, 3-16:0) [endoplasmic reticulum membrane] SLIME rxn, no gene assigned. pseudo-reaction part of the SLIMEr formalism (PR #112); units in mg/gDWh
- triglyceride (1-16:1, 2-16:1, 3-16:0) => 0.803304 triglyceride backbone + 0.256429 C16:0 chain + 0.508826 C16:1 chain in the cytoplasm. triglyceride (1-16:1, 2-16:1, 3-16:0) [endoplasmic reticulum membrane] SLIME rxn, no gene assigned. pseudo-reaction part of the SLIMEr formalism (PR #112); units in mg/gDWh
- triglyceride (1-16:1, 2-18:1, 3-16:0) => 0.831358 triglyceride backbone + 0.256429 C16:0 chain + 0.254413 C16:1 chain + 0.282467 C18:1 chain in the cytoplasm. triglyceride (1-16:1, 2-18:1, 3-16:0) [endoplasmic reticulum membrane] SLIME rxn, no gene assigned. pseudo-reaction part of the SLIMEr formalism (PR #112); units in mg/gDWh
- triglyceride (1-18:0, 2-16:1, 3-16:0) => 0.833373 triglyceride backbone + 0.256429 C16:0 chain + 0.254413 C16:1 chain + 0.284483 C18:0 chain in the cytoplasm. triglyceride (1-18:0, 2-16:1, 3-16:0) [endoplasmic reticulum membrane] SLIME rxn, no gene assigned. pseudo-reaction part of the SLIMEr formalism (PR #112); units in mg/gDWh
- triglyceride (1-18:0, 2-18:1, 3-16:0) => 0.861427 triglyceride backbone + 0.256429 C16:0 chain + 0.284483 C18:0 chain + 0.282467 C18:1 chain in the cytoplasm. triglyceride (1-18:0, 2-18:1, 3-16:0) [endoplasmic reticulum membrane] SLIME rxn, no gene assigned. pseudo-reaction part of the SLIMEr formalism (PR #112); units in mg/gDWh
- triglyceride (1-18:1, 2-16:1, 3-16:0) => 0.831358 triglyceride backbone + 0.256429 C16:0 chain + 0.254413 C16:1 chain + 0.282467 C18:1 chain in the cytoplasm. triglyceride (1-18:1, 2-16:1, 3-16:0) [endoplasmic reticulum membrane] SLIME rxn, no gene assigned. pseudo-reaction part of the SLIMEr formalism (PR #112); units in mg/gDWh
- triglyceride (1-18:1, 2-18:1, 3-16:0) => 0.859411 triglyceride backbone + 0.256429 C16:0 chain + 0.564934 C18:1 chain in the cytoplasm. triglyceride (1-18:1, 2-18:1, 3-16:0) [endoplasmic reticulum membrane] SLIME rxn, no gene assigned. pseudo-reaction part of the SLIMEr formalism (PR #112); units in mg/gDWh
- triglyceride (1-16:0, 2-16:1, 3-16:1) => 0.803304 triglyceride backbone + 0.256429 C16:0 chain + 0.508826 C16:1 chain in the cytoplasm. triglyceride (1-16:0, 2-16:1, 3-16:1) [endoplasmic reticulum membrane] SLIME rxn, no gene assigned. pseudo-reaction part of the SLIMEr formalism (PR #112); units in mg/gDWh
- triglyceride (1-16:0, 2-18:1, 3-16:1) => 0.831358 triglyceride backbone + 0.256429 C16:0 chain + 0.254413 C16:1 chain + 0.282467 C18:1 chain in the cytoplasm. triglyceride (1-16:0, 2-18:1, 3-16:1) [endoplasmic reticulum membrane] SLIME rxn, no gene assigned. pseudo-reaction part of the SLIMEr formalism (PR #112); units in mg/gDWh
- triglyceride (1-16:1, 2-16:1, 3-16:1) => 0.801288 triglyceride backbone + 0.763239 C16:1 chain in the cytoplasm. triglyceride (1-16:1, 2-16:1, 3-16:1) [endoplasmic reticulum membrane] SLIME rxn, no gene assigned. pseudo-reaction part of the SLIMEr formalism (PR #112); units in mg/gDWh
- triglyceride (1-16:1, 2-18:1, 3-16:1) => 0.829342 triglyceride backbone + 0.508826 C16:1 chain + 0.282467 C18:1 chain in the cytoplasm. triglyceride (1-16:1, 2-18:1, 3-16:1) [endoplasmic reticulum membrane] SLIME rxn, no gene assigned. pseudo-reaction part of the SLIMEr formalism (PR #112); units in mg/gDWh
- triglyceride (1-18:0, 2-16:1, 3-16:1) => 0.831358 triglyceride backbone + 0.508826 C16:1 chain + 0.284483 C18:0 chain in the cytoplasm. triglyceride (1-18:0, 2-16:1, 3-16:1) [endoplasmic reticulum membrane] SLIME rxn, no gene assigned. pseudo-reaction part of the SLIMEr formalism (PR #112); units in mg/gDWh
- triglyceride (1-18:0, 2-18:1, 3-16:1) => 0.859411 triglyceride backbone + 0.254413 C16:1 chain + 0.284483 C18:0 chain + 0.282467 C18:1 chain in the cytoplasm. triglyceride (1-18:0, 2-18:1, 3-16:1) [endoplasmic reticulum membrane] SLIME rxn, no gene assigned. pseudo-reaction part of the SLIMEr formalism (PR #112); units in mg/gDWh
- triglyceride (1-18:1, 2-16:1, 3-16:1) => 0.829342 triglyceride backbone + 0.508826 C16:1 chain + 0.282467 C18:1 chain in the cytoplasm. triglyceride (1-18:1, 2-16:1, 3-16:1) [endoplasmic reticulum membrane] SLIME rxn, no gene assigned. pseudo-reaction part of the SLIMEr formalism (PR #112); units in mg/gDWh
- triglyceride (1-18:1, 2-18:1, 3-16:1) => 0.857395 triglyceride backbone + 0.254413 C16:1 chain + 0.564934 C18:1 chain in the cytoplasm. triglyceride (1-18:1, 2-18:1, 3-16:1) [endoplasmic reticulum membrane] SLIME rxn, no gene assigned. pseudo-reaction part of the SLIMEr formalism (PR #112); units in mg/gDWh
- triglyceride (1-16:0, 2-16:1, 3-18:0) => 0.833373 triglyceride backbone + 0.256429 C16:0 chain + 0.254413 C16:1 chain + 0.284483 C18:0 chain in the cytoplasm. triglyceride (1-16:0, 2-16:1, 3-18:0) [endoplasmic reticulum membrane] SLIME rxn, no gene assigned. pseudo-reaction part of the SLIMEr formalism (PR #112); units in mg/gDWh
- triglyceride (1-16:0, 2-18:1, 3-18:0) => 0.861427 triglyceride backbone + 0.256429 C16:0 chain + 0.284483 C18:0 chain + 0.282467 C18:1 chain in the cytoplasm. triglyceride (1-16:0, 2-18:1, 3-18:0) [endoplasmic reticulum membrane] SLIME rxn, no gene assigned. pseudo-reaction part of the SLIMEr formalism (PR #112); units in mg/gDWh
- triglyceride (1-16:1, 2-16:1, 3-18:0) => 0.831358 triglyceride backbone + 0.508826 C16:1 chain + 0.284483 C18:0 chain in the cytoplasm. triglyceride (1-16:1, 2-16:1, 3-18:0) [endoplasmic reticulum membrane] SLIME rxn, no gene assigned. pseudo-reaction part of the SLIMEr formalism (PR #112); units in mg/gDWh
- triglyceride (1-16:1, 2-18:1, 3-18:0) => 0.859411 triglyceride backbone + 0.254413 C16:1 chain + 0.284483 C18:0 chain + 0.282467 C18:1 chain in the cytoplasm. triglyceride (1-16:1, 2-18:1, 3-18:0) [endoplasmic reticulum membrane] SLIME rxn, no gene assigned. pseudo-reaction part of the SLIMEr formalism (PR #112); units in mg/gDWh
- triglyceride (1-18:0, 2-16:1, 3-18:0) => 0.861427 triglyceride backbone + 0.254413 C16:1 chain + 0.568965 C18:0 chain in the cytoplasm. triglyceride (1-18:0, 2-16:1, 3-18:0) [endoplasmic reticulum membrane] SLIME rxn, no gene assigned. pseudo-reaction part of the SLIMEr formalism (PR #112); units in mg/gDWh
- triglyceride (1-18:0, 2-18:1, 3-18:0) => 0.889481 triglyceride backbone + 0.568965 C18:0 chain + 0.282467 C18:1 chain in the cytoplasm. triglyceride (1-18:0, 2-18:1, 3-18:0) [endoplasmic reticulum membrane] SLIME rxn, no gene assigned. pseudo-reaction part of the SLIMEr formalism (PR #112); units in mg/gDWh
- triglyceride (1-18:1, 2-16:1, 3-18:0) => 0.859411 triglyceride backbone + 0.254413 C16:1 chain + 0.284483 C18:0 chain + 0.282467 C18:1 chain in the cytoplasm. triglyceride (1-18:1, 2-16:1, 3-18:0) [endoplasmic reticulum membrane] SLIME rxn, no gene assigned. pseudo-reaction part of the SLIMEr formalism (PR #112); units in mg/gDWh